Organism: Bos taurus
Category: Metabolic
Propagated by homology from PW040168

## Summary
A triglyceride (TG, triacylglycerol, TAG, or triacylglyceride) is an ester derived from glycerol and three fatty acids. Triglycerides are the main constituents of body fat in humans and other animals, as well as vegetable fat. They are also present in the blood to enable the bidirectional transference of adipose fat and blood glucose from the liver, and are a major component of human skin oils. (Wikipedia) De novo biosynthesis of triglycerides is also known as the phosphatidic acid pathway, and it is mainly associated with the liver and adipose tissue. All membrane-localized enzymes are coloured dark green in the image. First, dihydroxyacetone phosphate (or glycerone phosphate) from glycolysis is used by the cytosolic enzyme glycerol-3-phosphate dehydrogenase [NAD(+)] to synthesize sn-glycerol 3-phosphate. Second, the mitochondrial outer membrane enzyme glycerol-3-phosphate acyltransferase esterifies an acyl-group to the sn-1 position of sn-glycerol 3-phosphate to form 1-acyl-sn-glycerol 3-phosphate (lysophosphatidic acid or LPA). The next three steps are localized to the endoplasmic reticulum membrane. The enzyme 1-acyl-sn-glycerol-3-phosphate acyltransferase converts LPA into phosphatidic acid (1,2-diacyl-sn-glycerol 3-phosphate) by esterifying an acyl-group to the sn-2 position of the glycerol backbone. Next, magnesium-dependent phosphatidate phosphatase catalyzes the conversion of phosphatidic acid into diacylglycerol. Last, the enzyme diacylglycerol O-acyltransferase synthesizes triacylglycerol from diacylglycerol and a fatty acyl-CoA.

## Proteins
Glycerol-3-phosphate dehydrogenase [NAD(+)], cytoplasmic (GPD1, Q5EA88)

## Metabolites
Anteisopentacosanoyl-CoA; Coenzyme A; DG(a-25:0/i-12:0/0:0); Dihydroxyacetone phosphate; Glycerol 3-phosphate; Heptadecanoyl-CoA; Hydrogen Ion; Isododecanoyl-CoA; LysoPA(a-25:0/0:0); NAD; NADH; PA(a-25:0/i-12:0); Phosphate; TG(a-25:0/i-12:0/17:0); Water

## Reactions among these elements
1. Dihydroxyacetone phosphate + NADH => Glycerol 3-phosphate + NAD; catalysed by Glycerol-3-phosphate dehydrogenase [NAD(+)], cytoplasmic (GPD1)
2. Anteisopentacosanoyl-CoA + Glycerol 3-phosphate => Coenzyme A + LysoPA(a-25:0/0:0); catalysed by Glycerol-3-phosphate acyltransferase (GNPAT)
3. LysoPA(a-25:0/0:0) + Isododecanoyl-CoA => Coenzyme A + PA(a-25:0/i-12:0); catalysed by 1-Acyl-sn-glycerol-3-phosphate acyltransferase (AGPAT1)
4. PA(a-25:0/i-12:0) + Water => DG(a-25:0/i-12:0/0:0) + Phosphate; catalysed by Phosphatidate phosphatase
5. DG(a-25:0/i-12:0/0:0) + Heptadecanoyl-CoA => TG(a-25:0/i-12:0/17:0) + Coenzyme A; catalysed by Diacylglycerol O-acyltransferase

Pathway: De Novo Triacylglycerol Biosynthesis TG(a-25:0/i-12:0/17:0) (PW165014)